Central Metabolism in an organism or community that the file does not name
Subsystem of SRR9220387.asm1 (Gibbons-Lab/2021_microbiome_course_data), a genome-scale metabolic model of an organism or community that the file does not name. It holds 8 reactions and 12 genes.
The model file names no subsystems; reactions are grouped by the subsystem or pathway that their identifiers have in BiGG, VMH, KEGG or MetaCyc, so a group may be only a fragment of its pathway.

1. 1,3-propanediol dehydrogenase (13PPDH), EC 1.1.1.202
   3-Hydroxypropanal + H+ + NADH <=> 1,3-Propanediol + NAD+  (cytosol)
   Genes: k141_156_4

2. Glycerol-3-phosphate dehydrogenase (FAD) (G3PD), EC 1.1.5.3, 1.1.99.5
   FAD + Glycerol 3-phosphate <=> Dihydroxyacetone phosphate + FADH2  (cytosol)
   Genes: k141_165_83

3. Isobutyryl-CoA mutase (IBTMr), EC 5.4.99.13
   Butanoyl-CoA <=> Isobutyryl-CoA  (cytosol)
   Genes: k141_39_78

4. Inositol 2-dehydrogenase (INS2D), EC 1.1.1.18
   Myo-Inositol + NAD+ => 2-Inosose + H+ + NADH  (cytosol)
   Genes: k141_48_92

5. 3-oxoacid CoA-transferase (Succinyl-CoA: acetoacetate) (OCOAT1), EC 2.8.3.5
   Acetoacetate + Succinyl-CoA <=> Acetoacetyl-CoA + Succinate  (cytosol)
   Genes: k141_39_81 or (k141_147_172 and k141_147_173)

6. Fumarate reductase / succinate dehydrogenase (irreversible) (periplasmic, membrane potential dissipating) (FRD2rpp)
   2 H+ [periplasm] + Menaquinone 8 [cytosol] + Succinate [cytosol] => Fumarate [cytosol] + 2 H+ [cytosol] + Menaquinol 8 [cytosol]
   Genes: k141_45_30

7. Pyruvate,phosphate dikinase. (PPDK), EC 2.7.9.1
   ATP + Phosphate + Pyruvate => AMP + H+ + Phosphoenolpyruvate + Diphosphate  (cytosol)
   Genes: k141_37_168 or k141_48_13 or k141_89_117 or k141_89_143

8. Vinylacetyl-CoA Delta-isomerase (VACOAI), EC 5.3.3.3
   Vinylacetyl-CoA <=> Crotonoyl-CoA  (cytosol)